The Consensus Genome-Scale Metabolic Model of Yeast (hongzhonglu/digital_cell_course), a genome-scale metabolic model of Saccharomyces cerevisiae S288C: subsystems with one or two reactions

Biotin metabolism
- H+ + L-alanine + pimeloyl-CoA -> 8-amino-7-oxononanoate + CO2 + CoA in the cytoplasm. 8-amino-7-oxononanoate synthase, no gene assigned. PMID 16269718. model.S(601,77) curated (PR #222)
- 7,8-diaminononanoate + ATP + CO2 <-> ADP + dethiobiotin + 3 H+ + phosphate in the cytoplasm. dethiobiotin synthase (EC 6.3.3.3), encoded by BIO4 [YNR057C].

Transport [e, ce]
- zymosterol [extracellular] <-> zymosterol [cell envelope]. zymosterol transport, encoded by PDR11 [YIL013C] or AUS1 [YOR011W]. PMID 12077145.

Propanoate metabolism
- dihydroxyacetone phosphate -> methylglyoxal + phosphate in the cytoplasm. methylglyoxal synthase, no gene assigned.

Superoxide metabolism
- 2 H+ + 2 superoxide -> hydrogen peroxide + oxygen in the mitochondrion. superoxide:superoxide oxidoreductase (EC 1.15.1.1), encoded by SOD2 [YHR008C]. added after new annotation (PR #142) | rxnDirection curated (PR #227)
- 2 H+ + 2 superoxide -> hydrogen peroxide + oxygen in the cytoplasm. superoxide:superoxide oxidoreductase (EC 1.15.1.1), encoded by SOD1 [YJR104C]. added after new annotation (PR #142) | rxnDirection curated (PR #227)

Transport [m, v]
- Zn(2+) [mitochondrion] <-> Zn(2+) [vacuole]. Zinc transporter YKE4, encoded by ZRC1 [YMR243C] or COT1 [YOR316C]. added after new annotation (PR #142)

Lipoic acid metabolism
- 2 S-adenosyl-L-methionine + Protein N6-(octanoyl)lysine + 2 Sulfur donor <-> 2 L-methionine + Protein N6-(lipoyl)lysine + 2 5'-Deoxyadenosine in the mitochondrion. protein N6-(octanoyl)lysine:sulfur sulfurtransferase (EC 2.8.1.8), encoded by LIP5 [YOR196C]. added after new annotation (PR #142)
- octanoyl-ACP + 2 S-adenosyl-L-methionine + 2 Sulfur donor <-> 2 L-methionine + Lipoyl-[acp] + 2 5'-Deoxyadenosine in the mitochondrion. octanoyl-[acp]:sulfur sulfurtransferase (EC 2.8.1.8), encoded by LIP5 [YOR196C]. added after new annotation (PR #142)

Taurine and hypotaurine metabolism
- H2O + cysteamine S-phosphate -> phosphate + cysteamine in the cytoplasm. alkaline phosphatase (EC 3.1.3.-), no gene assigned. added after the Biolog update (PR #149); rhea:37251;cysteamine S-phosphate_P Source
- oxygen + cysteamine -> H+ + hypotaurine in the cytoplasm. Cysteamine:oxygen oxidoreductase (EC 1.13.11.19), no gene assigned. added after the Biolog update (PR #149); rhea:14409;cysteamine S-phosphate_P Source